One subsystem of iEC1364_W_p_coumarate (ivanmm25/FLYCOP_tools), a genome-scale metabolic model of an organism or community that the file does not name: 11 reactions and 40 genes.
The model file names no subsystems; reactions are grouped by the subsystem or pathway that their identifiers have in BiGG, VMH, KEGG or MetaCyc, so a group may be only a fragment of its pathway.

reaction | equation | compartment | EC | gene rule | PMID
Acetate kinase | ATP + Acetate ⇌ ADP + Acetyl phosphate | cytosol | 2.7.2.1, 2.7.2.15 | ECW_m3384 or ECW_m2485 or ECW_m2023 | -
Phosphotransacetylase | Phosphate + Acetyl-CoA ⇌ Coenzyme A + Acetyl phosphate | cytosol | 2.3.1.8 | ECW_m2486 or ECW_m2677 | -
Acetyl-CoA synthetase | ATP + Coenzyme A + Acetate → Acetyl-CoA + Diphosphate + AMP | cytosol | 6.2.1.1 | ECW_m4435 | -
Acetaldehyde dehydrogenase (acetylating) | Nicotinamide adenine dinucleotide + Coenzyme A + Acetaldehyde ⇌ Acetyl-CoA + Nicotinamide adenine dinucleotide - reduced + H+ | cytosol | 1.2.1.10 | ECW_m0429 or ECW_m1331 | -
Pyruvate synthase | Coenzyme A + Pyruvate + 2 Flavodoxin semi oxidized ⇌ Acetyl-CoA + H+ + CO2 + 2 Flavodoxin reduced | cytosol | - | (ECW_m0737 and ECW_m1511) or (ECW_m3148 and ECW_m1511) | -
Alcohol dehydrogenase (ethanol) | Nicotinamide adenine dinucleotide + Ethanol ⇌ Nicotinamide adenine dinucleotide - reduced + H+ + Acetaldehyde | cytosol | 1.1.1.1, 1.1.1.71 | ECW_m1606 or ECW_m1331 or ECW_m0434 | -
D-lactate dehydrogenase | Nicotinamide adenine dinucleotide + D-Lactate ⇌ Nicotinamide adenine dinucleotide - reduced + H+ + Pyruvate | cytosol | 1.1.1.28 | ECW_m2335 or ECW_m1514 | -
Pyruvate formate lyase | Coenzyme A + Pyruvate → Acetyl-CoA + Formate | cytosol | 2.3.1.54 | (ECW_m1012 and ECW_m1013) or (ECW_m1012 and ECW_m3383) or (ECW_m4307 and ECW_m4308) or (ECW_m1012 and ECW_m1013 and ECW_m2808) | -
Formate-hydrogen lyase | H+ + Formate → CO2 + Hydrogen | cytosol | - | (ECW_m4445 and ECW_m2704 and ECW_m2705 and ECW_m2706 and ECW_m2707 and ECW_m2708 and ECW_m2709 and ECW_m2710 and ECW_m2711 and ECW_m2712 and ECW_m2713) or (ECW_m4445 and ECW_m2920 and ECW_m2921 and ECW_m2922 and ECW_m2923 and ECW_m2924 and ECW_m2925) | - Closed in the default model.
Pyruvate decarboxylase | H+ + Pyruvate → Acetaldehyde + CO2 | cytosol | 4.1.1.1 | ECW_m4713 | -
Oxaloacetate decarboxylase | H+ + Oxaloacetate → CO2 + Pyruvate | cytosol | 1.1.1.38, 1.1.1.40, 4.1.1.3 | ECW_m2024 | -

Genes: ECW_m3384, ECW_m2485, ECW_m2023, ECW_m0429, ECW_m1331, ECW_m4435, ECW_m1606, ECW_m0434, ECW_m4445, ECW_m2704, ECW_m2705, ECW_m2706, ECW_m2707, ECW_m2708, ECW_m2709, ECW_m2710, ECW_m2711, ECW_m2712, ECW_m2713, ECW_m2920, ECW_m2921, ECW_m2922, ECW_m2923, ECW_m2924, ECW_m2925, ECW_m2335, ECW_m1514, ECW_m2024, ECW_m1012, ECW_m1013, ECW_m3383, ECW_m4307, ECW_m4308, ECW_m2808, ECW_m0737, ECW_m1511, ECW_m3148, ECW_m2486, ECW_m2677, ECW_m4713

Subsystem: Pyruvate metabolism